One subsystem of Path2Models BMID000000140339, a genome-scale metabolic model of Methanohalophilus mahii (strain ATCC 35705 / DSM 5219 / SLP): 34 reactions and 46 genes.
The model assigns no subsystems; reactions are grouped by the KEGG pathway of their KEGG reaction, so a group may be only a fragment of its pathway. Arrows are two-way because the pipeline did not curate directions.

1. 2-(Nomega-L-arginino)succinate arginine-lyase (fumarate-forming), EC 4.3.2.1
   L-argininium(1+) + fumarate(2-) ⇌ (N(omega)-L-arginino)succinate(1-)  (intracellular)
   Genes: argH [Mmah_1395] or MetaCyc_GHP5_1438_MONOMER
   KEGG R01086

2. L-Citrulline:L-aspartate ligase (AMP-forming), EC 6.3.4.5
   H(+) + diphosphate(3-) + AMP + (N(omega)-L-arginino)succinate(1-) ⇌ L-citrulline zwitterion + ATP + L-aspartate(1-)  (intracellular)
   Genes: MMAH_RS04840 [Mmah_0961] or MetaCyc_GHP5_996_MONOMER
   KEGG R01954

3. Carbamoyl-phosphate:L-ornithine carbamoyltransferase, EC 2.1.3.3
   H(+) + L-citrulline zwitterion + phosphate ⇌ L-ornithinium(1+) + carbamoyl phosphate(2-)  (intracellular)
   Genes: argF [Mmah_0603] or MetaCyc_GHP5_621_MONOMER
   KEGG R01398

4. N2-Acetyl-L-ornithine:L-glutamate N-acetyltransferase, EC 2.3.1.35
   L-ornithinium(1+) + N-acetyl-L-glutamate(2-) ⇌ N(2)-acetyl-L-ornithine zwitterion + L-glutamate  (intracellular)
   Genes: argJ [Mmah_1647] or MetaCyc_GHP5_1697_MONOMER
   KEGG R02282

5. N2-Acetyl-L-ornithine:2-oxoglutarate aminotransferase, EC 2.6.1.11
   2-oxoglutarate + N(2)-acetyl-L-ornithine zwitterion ⇌ 2-acetamido-5-oxopentanoate + L-glutamate  (intracellular)
   Genes: MMAH_RS02185 [Mmah_0441] or MetaCyc_GHP5_448_MONOMER
   KEGG R02283

6. N-acetyl-L-glutamate-5-semialdehyde:NADP+ 5-oxidoreductase (phosphrylating), EC 1.2.1.38
   H(+) + N-acetyl-L-gamma-glutamyl phosphate(3-) + NADPH ⇌ 2-acetamido-5-oxopentanoate + NADP(+) + phosphate  (intracellular)
   Genes: argC [Mmah_1649] or MetaCyc_GHP5_1699_MONOMER
   KEGG R03443

7. L-Proline:NADP+ 5-oxidoreductase, EC 1.5.1.2
   2 H(+) + (S)-1-pyrroline-5-carboxylate + NADPH ⇌ L-proline + NADP(+)  (intracellular)
   Genes: proC [Mmah_0300] or MetaCyc_GHP5_302_MONOMER
   KEGG R01251

8. trans-4-Hydroxy-L-proline:NADP+ 5-oxidoreductase, EC 1.5.1.12, 1.5.1.2
   H(+) + H(+) + NADPH + 1-pyrroline-3-hydroxy-5-carboxylate ⇌ NADP(+) + trans-4-hydroxy-L-proline zwitterion  (intracellular)
   Genes: proC [Mmah_0300]
   KEGG R03293

9. trans-4-Hydroxy-L-proline:NAD+ 5-oxidoreductase, EC 1.5.1.12, 1.5.1.2
   H(+) + H(+) + NADH(2-) + 1-pyrroline-3-hydroxy-5-carboxylate ⇌ NAD(+) + trans-4-hydroxy-L-proline zwitterion  (intracellular)
   Genes: proC [Mmah_0300]
   KEGG R03291

10. trans-4-Hydroxy-L-proline:(acceptor) oxidoreductase, EC 1.5.-.-, 1.5.1.12, 1.5.99.8
   H(+) + FADH2 + 1-pyrroline-3-hydroxy-5-carboxylate ⇌ trans-4-hydroxy-L-proline zwitterion + FAD  (intracellular)
   Genes: proC [Mmah_0300]
   KEGG R03295

11. L-Proline:NAD+ 5-oxidoreductase, EC 1.5.1.2, 1.5.99.8
   H(+) + H(+) + NADH(2-) + (S)-1-pyrroline-5-carboxylate ⇌ L-proline + NAD(+)  (intracellular)
   Genes: proC [Mmah_0300]
   KEGG R01248

12. L-glutamate:NAD+ oxidoreductase (deaminating), EC 1.4.1.2, 1.4.1.3, 1.4.1.4
   H2O + NAD(+) + L-glutamate ⇌ H(+) + NADH(2-) + NH4(+) + 2-oxoglutarate  (intracellular)
   Genes: MMAH_RS05605 [Mmah_1122] or gltA [Mmah_1633] or MMAH_RS09340 [Mmah_1870]
   KEGG R00243

13. L-erythro-4-hydroxyglutamate:2-oxoglutarate aminotransferase, EC 2.6.1.1, 2.6.1.23
   2-oxoglutarate + 4-hydroxy-L-glutamate(1-) ⇌ L-glutamate + D-4-hydroxy-2-oxoglutarate  (intracellular)
   Genes: MMAH_RS05605 [Mmah_1122] or MMAH_RS09340 [Mmah_1870]
   KEGG R05052

14. D-Aspartate:2-oxoglutarate aminotransferase, EC 2.6.1.21
   4-hydroxy-L-glutamate(1-) + oxaloacetate ⇌ D-4-hydroxy-2-oxoglutarate + D-aspartate(1-)  (intracellular)
   Genes: MMAH_RS05605 [Mmah_1122] or MMAH_RS09340 [Mmah_1870]
   KEGG R05053

15. L-Glutamate:ammonia ligase (ADP-forming), EC 6.3.1.2
   H(+) + L-glutamine zwitterion + ADP + phosphate ⇌ NH4(+) + ATP + L-glutamate  (intracellular)
   Genes: glnA [Mmah_0216] or glnA [Mmah_1788] or MetaCyc_GHP5_217_MONOMER or MetaCyc_GHP5_1841_MONOMER
   KEGG R00253

16. acetyl-CoA:L-glutamate N-acetyltransferase, EC 2.1.4.1, 2.3.1.1
   H(+) + CoA + N-acetyl-L-glutamate(2-) ⇌ acetyl-CoA(4-) + L-glutamate  (intracellular)
   Genes: MMAH_RS06150 [Mmah_1232] or argJ [Mmah_1647] or MMAH_RS08665 [Mmah_1739] or MetaCyc_GHP5_1269_MONOMER
   KEGG R00259

17. ATP:L-glutamate 5-phosphotransferase, EC 2.7.2.11
   ATP + L-glutamate ⇌ L-gamma-glutamyl phosphate(2-) + ADP  (intracellular)
   Genes: proB [Mmah_0610] or MetaCyc_GHP5_1668_MONOMER or MetaCyc_GHP5_628_MONOMER
   KEGG R00239

18. L-glutamate-5-semialdehyde:NADP+ 5-oxidoreductase (phosphorylating), EC 1.2.1.41
   H(+) + L-gamma-glutamyl phosphate(2-) + NADPH ⇌ L-glutamic 5-semialdehyde zwitterion + NADP(+) + phosphate  (intracellular)
   Genes: MMAH_RS03075 [Mmah_0611] or MetaCyc_GHP5_629_MONOMER
   KEGG R03313

19. R03314
   H(+) + H2O + (S)-1-pyrroline-5-carboxylate ⇌ L-glutamic 5-semialdehyde zwitterion  (intracellular)
   KEGG R03314

20. L-Glutamate:NADP+ oxidoreductase (deaminating), EC 1.4.1.13, 1.4.1.2, 1.4.1.3, 1.4.1.4
   H2O + NADP(+) + L-glutamate ⇌ H(+) + NH4(+) + 2-oxoglutarate + NADPH  (intracellular)
   Genes: MMAH_RS05605 [Mmah_1122] or gltA [Mmah_1633] or MMAH_RS09340 [Mmah_1870] or MetaCyc_GHP5_210_MONOMER or MetaCyc_GHP5_1627_MONOMER or MetaCyc_GHP5_1842_MONOMER or MetaCyc_GHP5_1843_MONOMER or MetaCyc_GHP5_1844_MONOMER
   KEGG R00248

21. L-ornithine ammonia-lyase (cyclizing; L-proline-forming), EC 4.3.1.12
   L-ornithinium(1+) ⇌ L-proline + NH4(+)  (intracellular)
   Genes: ala [Mmah_1575]
   KEGG R00671

22. Creatinine iminohydrolase, EC 3.5.4.1, 3.5.4.21
   H(+) + creatinine + H2O ⇌ NH4(+) + N-methylhydantoin  (intracellular)
   Genes: MMAH_RS02505 [Mmah_0503]
   KEGG R02922

23. L-Glutamine amidohydrolase, EC 1.4.1.13, 1.4.7.1, 3.5.1.2, 3.5.1.38, 4.3.3.6, 6.3.5.4, 6.3.5.5
   H2O + L-glutamine zwitterion ⇌ NH4(+) + L-glutamate  (intracellular)
   Genes: glnA [Mmah_0216] or glnA [Mmah_1788] or MetaCyc_GHP5_995_MONOMER or MetaCyc_GHP5_210_MONOMER or MetaCyc_GHP5_994_MONOMER or MetaCyc_GHP5_1627_MONOMER or MetaCyc_GHP5_1842_MONOMER or MetaCyc_GHP5_1843_MONOMER or MetaCyc_GHP5_1844_MONOMER
   KEGG R00256

24. N-succinyl-L-glutamate amidohydrolase, EC 3.5.1.96
   succinate(2-) + L-glutamate ⇌ N-(3-carboxylatopropanoyl)-L-glutamate(3-) + H2O  (intracellular)
   Genes: MetaCyc_GHP5_1132_MONOMER
   KEGG R00411

25. N-succinyl-L-glutamate 5-semialdehyde:NAD+ oxidoreductase, EC 1.2.1.71
   2 H(+) + NADH(2-) + N-(3-carboxylatopropanoyl)-L-glutamate(3-) ⇌ N-succinyl-L-glutamic 5-semialdehyde(2-) + H2O + NAD(+)  (intracellular)
   Genes: MetaCyc_GHP5_174_MONOMER
   KEGG R05049

26. N4-Acetylaminobutanal:NAD+ oxidoreductase, EC 1.2.1.3
   2 H(+) + NADH(2-) + 4-acetamidobutanoate ⇌ 4-acetamidobutanal + H2O + NAD(+)  (intracellular)
   Genes: MetaCyc_GHP5_174_MONOMER
   KEGG R05050

27. Carbon-dioxide:ammonia ligase (ADP-forming,carbamate-phosphorylating), EC 6.3.4.16
   3 H(+) + carbamoyl phosphate(2-) + 2 ADP + phosphate ⇌ CO(2) + NH4(+) + H2O + 2 ATP  (intracellular)
   Genes: MetaCyc_GHP5_995_MONOMER
   KEGG R00149

28. L-arginine carboxy-lyase (agmatine-forming), EC 4.1.1.19
   H(+) + L-argininium(1+) ⇌ CO(2) + agmatinium(2+)  (intracellular)
   Genes: MMAH_RS09440 [Mmah_1890] or MetaCyc_GHP5_1947_MONOMER
   KEGG R00566

29. Agmatine amidinohydrolase, EC 3.5.3.11
   H2O + agmatinium(2+) ⇌ urea + putrescine  (intracellular)
   Genes: speB [Mmah_1862] or MetaCyc_GHP5_1919_MONOMER
   KEGG R01157

30. L-ornithine carboxy-lyase (putrescine-forming), EC 4.1.1.17
   H(+) + L-ornithinium(1+) ⇌ putrescine + CO(2)  (intracellular)
   Genes: MMAH_RS09435 [Mmah_1889]
   KEGG R00670

31. ATP:carbamate phosphotransferase, EC 2.7.2.2
   2 H(+) + carbamoyl phosphate(2-) + ADP ⇌ CO(2) + NH4(+) + ATP  (intracellular)
   KEGG R00150

32. L-proline:(acceptor) oxidoreductase, EC 1.5.99.8
   H(+) + AH2 + (S)-1-pyrroline-5-carboxylate ⇌ L-proline + an oxidized electron acceptor  (intracellular)
   Genes: proC [Mmah_0300]
   KEGG R01253

33. N2-Acetyl-L-ornithine amidohydrolase, EC 3.5.1.14, 3.5.1.16
   H2O + N(2)-acetyl-L-ornithine zwitterion ⇌ L-ornithinium(1+) + acetate  (intracellular)
   Genes: argJ [Mmah_1647]
   KEGG R00669

34. ATP:N-acetyl-L-glutamate 5-phosphotransferase, EC 2.7.2.8
   ATP + N-acetyl-L-glutamate(2-) ⇌ N-acetyl-L-gamma-glutamyl phosphate(3-) + ADP  (intracellular)
   Genes: argB [Mmah_1227] or MetaCyc_GHP5_1264_MONOMER
   KEGG R02649

Subsystem: Arginine and proline metabolism